beta-Alanine metabolism in Corynebacterium pseudotuberculosis Cp162
Subsystem of Path2Models BMID000000142446, a genome-scale metabolic model of Corynebacterium pseudotuberculosis Cp162. It holds 2 reactions and 2 genes.
The model assigns no subsystems; reactions are grouped by the KEGG pathway of their KEGG reaction, so a group may be only a fragment of its pathway. Arrows are two-way because the pipeline did not curate directions.

1. 3-Hydroxypropionyl-CoA hydro-lyase (MNXR4458_i), EC 4.2.1.116, 4.2.1.17
   H2O + acryloyl-CoA(4-) <=> 3-hydroxypropanoyl-CoA(4-)  (intracellular)
   Genes: Cp162_0610

2. (R)-Pantoate:beta-alanine ligase (AMP-forming) (MNXR4088_i), EC 6.3.2.1
   H(+) + diphosphate(3-) + AMP + (R)-pantothenate <=> beta-alanine zwitterion + ATP + (R)-pantoate  (intracellular)
   Genes: Cp162_1761

Genes: Cp162_0610, Cp162_1761